Pathway: 2-Oxocarboxylic acid metabolism - Intestinimonas butyriciproducens
KEGG pathway ibu01210
Organism: Intestinimonas butyriciproducens (Prokaryotes > Bacteria > Clostridia > Intestinimonas)
Derived from the reference map by orthology, which does not show that the pathway is active here.
Class: Pathway map

2-Oxocarboxylic acids, also called 2-oxo acids and alpha-keto acids, are the most elementary set of metabolites that includes pyruvate (2-oxopropanoate), 2-oxobutanoate, oxaloacetate (2-oxosuccinate) and 2-oxoglutarate. This diagram illustrates the architecture of chain extension and modification reaction modules for 2-oxocarboxylic acids. The chain extension module RM001 is a tricarboxylic pathway where acetyl-CoA derived carbon is used to extend the chain length by one. The chain modification modules RM002 (including RM032) and RM033, together with a reductive amination step (RC00006 or RC00036), generate basic and branched-chain amino acids, respectively. The modification module RM030 is used in the biosynthesis of glucosinolates, a class of plant secondary metabolites, for conversion to oxime followed by addition of thio-glucose moiety. Furthermore, the chain extension from 2-oxoadipate to 2-oxosuberate is followed by coenzyme B biosynthesis in methonogenic archaea.

[Valine/isoleucine biosynthesis, pyruvate => valine / 2-oxobutanoate => isoleucine (module M00019, complete in this genome)]
Step 1: Pyruvate => (S)-2-Acetolactate. (S)-2-Acetolactate + CO2 <=> 2 Pyruvate (R00226, EC 2.2.1.6). Catalysed by acetolactate synthase I/II/III large subunit: IB211_00681c; acetolactate synthase I/III small subunit: IB211_00680c.
Step 2: (S)-2-Acetolactate <=> 3-Hydroxy-3-methyl-2-oxobutanoic acid (R05071, EC 1.1.1.86). Catalysed by ketol-acid reductoisomerase: IB211_00679c.
Step 3: 3-Hydroxy-3-methyl-2-oxobutanoic acid => (R)-2,3-Dihydroxy-3-methylbutanoate. (R)-2,3-Dihydroxy-3-methylbutanoate + NADP+ <=> 3-Hydroxy-3-methyl-2-oxobutanoic acid + NADPH + H+ (R04440, EC 1.1.1.86). Catalysed by ketol-acid reductoisomerase: IB211_00679c.
* Alternative to steps 2-3: (S)-2-Acetolactate => (R)-2,3-Dihydroxy-3-methylbutanoate. (R)-2,3-Dihydroxy-3-methylbutanoate + NADP+ <=> (S)-2-Acetolactate + NADPH + H+ (R04439, EC 1.1.1.86). Catalysed by ketol-acid reductoisomerase: IB211_00679c.
Step 4: (R)-2,3-Dihydroxy-3-methylbutanoate => 3-Methyl-2-oxobutanoic acid. (R)-2,3-Dihydroxy-3-methylbutanoate <=> 3-Methyl-2-oxobutanoic acid + H2O (R04441, EC 4.2.1.9). Catalysed by dihydroxy-acid dehydratase: IB211_00676c, IB211_01039.
Step 5: 3-Methyl-2-oxobutanoic acid <=> L-Valine. L-Valine + 2-Oxoglutarate <=> 3-Methyl-2-oxobutanoic acid + L-Glutamate (R01214, EC 2.6.1.42). Catalysed by branched-chain amino acid aminotransferase: IB211_03209c.
Step 6: New starting compound: 2-Oxobutanoate => (S)-2-Aceto-2-hydroxybutanoate. Pyruvate + 2-Oxobutanoate <=> (S)-2-Aceto-2-hydroxybutanoate + CO2 (R08648, EC 2.2.1.6). Catalysed by acetolactate synthase I/II/III large subunit: IB211_00681c; acetolactate synthase I/III small subunit: IB211_00680c.
Step 7: (S)-2-Aceto-2-hydroxybutanoate <=> (R)-3-Hydroxy-3-methyl-2-oxopentanoate (R05069, EC 1.1.1.86). Catalysed by ketol-acid reductoisomerase: IB211_00679c.
Step 8: (R)-3-Hydroxy-3-methyl-2-oxopentanoate => (R)-2,3-Dihydroxy-3-methylpentanoate. (R)-2,3-Dihydroxy-3-methylpentanoate + NADP+ <=> (R)-3-Hydroxy-3-methyl-2-oxopentanoate + NADPH + H+ (R05068, EC 1.1.1.86). Catalysed by ketol-acid reductoisomerase: IB211_00679c.
Step 9: (R)-2,3-Dihydroxy-3-methylpentanoate => (S)-3-Methyl-2-oxopentanoic acid. (R)-2,3-Dihydroxy-3-methylpentanoate <=> (S)-3-Methyl-2-oxopentanoic acid + H2O (R05070, EC 4.2.1.9). Catalysed by dihydroxy-acid dehydratase: IB211_00676c, IB211_01039.
Step 10: (S)-3-Methyl-2-oxopentanoic acid <=> L-Isoleucine. L-Isoleucine + 2-Oxoglutarate <=> (S)-3-Methyl-2-oxopentanoic acid + L-Glutamate (R02199, EC 2.6.1.42). Catalysed by branched-chain amino acid aminotransferase: IB211_03209c.

[Citrate cycle, first carbon oxidation, oxaloacetate => 2-oxoglutarate (module M00010, complete in this genome)]
Step 1: Oxaloacetate + Acetyl-CoA => Citrate. Citrate + CoA <=> Acetyl-CoA + H2O + Oxaloacetate (R00351, EC 2.3.3.1, 2.3.3.5). Catalysed by citrate synthase: IB211_00354c, IB211_02690.
Step 2: Citrate => Isocitrate. Citrate <=> cis-Aconitate + H2O (R01325, EC 4.2.1.3). Catalysed by aconitate hydratase: IB211_01189c. Then: Isocitrate <=> cis-Aconitate + H2O (R01900, EC 4.2.1.3). Catalysed by aconitate hydratase: IB211_01189c. Alternatively: Citrate <=> Isocitrate (R01324, EC 4.2.1.3). Catalysed by aconitate hydratase: IB211_01189c.
Step 3: Isocitrate => 2-Oxoglutarate. Isocitrate + NADP+ <=> Oxalosuccinate + NADPH + H+ (R01899, EC 1.1.1.42). Catalysed by isocitrate dehydrogenase: IB211_00690c. Then: Oxalosuccinate <=> 2-Oxoglutarate + CO2 (R00268, EC 1.1.1.42). Catalysed by isocitrate dehydrogenase: IB211_00690c. Alternatively: Isocitrate + NADP+ <=> 2-Oxoglutarate + CO2 + NADPH + H+ (R00267, EC 1.1.1.42). Catalysed by isocitrate dehydrogenase: IB211_00690c.

[Ornithine biosynthesis, glutamate => ornithine (module M00028, complete in this genome)]
Step 1: L-Glutamate => N-Acetyl-L-glutamate. Acetyl-CoA + L-Glutamate <=> CoA + N-Acetyl-L-glutamate (R00259, EC 2.3.1.1). Catalysed by glutamate N-acetyltransferase / amino-acid N-acetyltransferase: IB211_02069c.
Step 2: N-Acetyl-L-glutamate => N-Acetyl-L-glutamate 5-phosphate. ATP + N-Acetyl-L-glutamate <=> ADP + N-Acetyl-L-glutamate 5-phosphate (R02649, EC 2.7.2.8). Catalysed by acetylglutamate kinase: IB211_02067c.
Step 3: N-Acetyl-L-glutamate 5-phosphate => N-Acetyl-L-glutamate 5-semialdehyde. N-Acetyl-L-glutamate 5-semialdehyde + Orthophosphate + NADP+ <=> N-Acetyl-L-glutamate 5-phosphate + NADPH + H+ (R03443, EC 1.2.1.38). Catalysed by N-acetyl-gamma-glutamyl-phosphate reductase: IB211_02070c.
Step 4: N-Acetyl-L-glutamate 5-semialdehyde => N-Acetylornithine. N-Acetylornithine + 2-Oxoglutarate <=> N-Acetyl-L-glutamate 5-semialdehyde + L-Glutamate (R02283, EC 2.6.1.11). Catalysed by acetylornithine/N-succinyldiaminopimelate aminotransferase: IB211_02066c.
Step 5: N-Acetylornithine => L-Ornithine. N-Acetylornithine + L-Glutamate <=> L-Ornithine + N-Acetyl-L-glutamate (R02282, EC 2.3.1.35). Catalysed by glutamate N-acetyltransferase / amino-acid N-acetyltransferase: IB211_02069c.

[Leucine biosynthesis, 2-oxoisovalerate => 2-oxoisocaproate (module M00432, complete in this genome)]
Step 1: 3-Methyl-2-oxobutanoic acid + Acetyl-CoA => alpha-Isopropylmalate. alpha-Isopropylmalate + CoA <=> Acetyl-CoA + 3-Methyl-2-oxobutanoic acid + H2O (R01213, EC 2.3.3.13). Catalysed by 2-isopropylmalate synthase: IB211_01865c.
Step 2: alpha-Isopropylmalate => (2R,3S)-3-Isopropylmalate. alpha-Isopropylmalate <=> 2-Isopropylmaleate + H2O (R03968, EC 4.2.1.33). Catalysed by 3-isopropylmalate/(R)-2-methylmalate dehydratase large subunit: IB211_01639; 3-isopropylmalate/(R)-2-methylmalate dehydratase small subunit: IB211_01640. Then: (2R,3S)-3-Isopropylmalate <=> 2-Isopropylmaleate + H2O (R04001, EC 4.2.1.33). Catalysed by 3-isopropylmalate/(R)-2-methylmalate dehydratase large subunit: IB211_01639; 3-isopropylmalate/(R)-2-methylmalate dehydratase small subunit: IB211_01640.
Step 3: (2R,3S)-3-Isopropylmalate => 4-Methyl-2-oxopentanoate. (2R,3S)-3-Isopropylmalate + NAD+ <=> (2S)-2-Isopropyl-3-oxosuccinate + NADH + H+ (R04426, EC 1.1.1.85). Catalysed by 3-isopropylmalate dehydrogenase: IB211_01641. Then: 4-Methyl-2-oxopentanoate + CO2 <=> (2S)-2-Isopropyl-3-oxosuccinate (R01652). Non-enzymatic.

[Pyruvate oxidation, pyruvate => acetyl-CoA (module M00307, complete in this genome)]
Step 1: Pyruvate + Thiamin diphosphate => 2-(alpha-Hydroxyethyl)thiamine diphosphate. Pyruvate + Thiamin diphosphate <=> 2-(alpha-Hydroxyethyl)thiamine diphosphate + CO2 (R00014, EC 2.2.1.6). Catalysed by acetolactate synthase I/II/III large subunit: IB211_00681c; acetolactate synthase I/III small subunit: IB211_00680c.
Step 2: 2-(alpha-Hydroxyethyl)thiamine diphosphate + Enzyme N6-(lipoyl)lysine => [Dihydrolipoyllysine-residue acetyltransferase] S-acetyldihydrolipoyllysine + Thiamin diphosphate. Reaction R03270. No gene is listed for this step.
Step 3: [Dihydrolipoyllysine-residue acetyltransferase] S-acetyldihydrolipoyllysine => Acetyl-CoA + Enzyme N6-(dihydrolipoyl)lysine. Reaction R02569. No gene is listed for this step.
* Alternative to steps 1-3: Pyruvate => Acetyl-CoA. Pyruvate + CoA + NAD+ <=> Acetyl-CoA + CO2 + NADH + H+ (R00209, EC 1.2.1.104). Catalysed by dihydrolipoyl dehydrogenase: IB211_01148. Alternatively: 2 Reduced ferredoxin + Acetyl-CoA + CO2 + 2 H+ <=> 2 Oxidized ferredoxin + Pyruvate + CoA (R01196, EC 1.2.7.1). Catalysed by pyruvate ferredoxin oxidoreductase alpha subunit: IB211_00316c; pyruvate ferredoxin oxidoreductase beta subunit: IB211_00315c; pyruvate ferredoxin oxidoreductase delta subunit: IB211_00317c; pyruvate ferredoxin oxidoreductase gamma subunit: IB211_00318c; pyruvate-ferredoxin/flavodoxin oxidoreductase: IB211_00332c. Alternatively: Pyruvate + CoA + Oxidized flavodoxin <=> Acetyl-CoA + CO2 + Reduced flavodoxin (R10866, EC 1.2.8.1). Catalysed by pyruvate-ferredoxin/flavodoxin oxidoreductase: IB211_00332c.
Step 4: Enzyme N6-(dihydrolipoyl)lysine => Enzyme N6-(lipoyl)lysine. Enzyme N6-(dihydrolipoyl)lysine + NAD+ <=> Enzyme N6-(lipoyl)lysine + NADH + H+ (R07618, EC 1.8.1.4). Catalysed by dihydrolipoyl dehydrogenase: IB211_01148.

[Isoleucine biosynthesis, pyruvate => 2-oxobutanoate (module M00535, partly present)]
Step 1: Pyruvate => (R)-2-Methylmalate. Reaction R07399. No gene is listed for this step.
Step 2: (R)-2-Methylmalate => 2-Methylmaleate. (R)-2-Methylmalate <=> 2-Methylmaleate + H2O (R03896, EC 4.2.1.35). Catalysed by 3-isopropylmalate/(R)-2-methylmalate dehydratase large subunit: IB211_01639; 3-isopropylmalate/(R)-2-methylmalate dehydratase small subunit: IB211_01640.
Step 3: 2-Methylmaleate => D-erythro-3-Methylmalate. 2-Methylmaleate + H2O <=> D-erythro-3-Methylmalate (R03898, EC 4.2.1.35). Catalysed by 3-isopropylmalate/(R)-2-methylmalate dehydratase large subunit: IB211_01639; 3-isopropylmalate/(R)-2-methylmalate dehydratase small subunit: IB211_01640.
Step 4: D-erythro-3-Methylmalate => 2-Oxobutanoate. 2-Oxobutanoate + CO2 + NADH + H+ <=> D-erythro-3-Methylmalate + NAD+ (R00994, EC 1.1.1.85). Catalysed by 3-isopropylmalate dehydrogenase: IB211_01641.

[Further reactions]
* L-Aspartate => 4-Phospho-L-aspartate. ATP + L-Aspartate <=> ADP + 4-Phospho-L-aspartate (R00480, EC 2.7.2.4). Catalysed by aspartate kinase: IB211_01198.
* 4-Phospho-L-aspartate => L-Aspartate 4-semialdehyde. L-Aspartate 4-semialdehyde + Orthophosphate + NADP+ <=> 4-Phospho-L-aspartate + NADPH + H+ (R02291, EC 1.2.1.11). Catalysed by aspartate-semialdehyde dehydrogenase: IB211_01679.
* Links 2-Oxoglutarate + L-Phenylalanine and L-Glutamate + Phenylpyruvate. L-Phenylalanine + 2-Oxoglutarate <=> Phenylpyruvate + L-Glutamate (R00694, EC 2.6.1.1). Catalysed by aspartate aminotransferase: IB211_01815c; aspartate aminotransferase: IB211_02514.
* Links 2-Oxoglutarate + L-Tyrosine and L-Glutamate + 3-(4-Hydroxyphenyl)pyruvate. L-Tyrosine + 2-Oxoglutarate <=> 3-(4-Hydroxyphenyl)pyruvate + L-Glutamate (R00734, EC 2.6.1.1). Catalysed by aspartate aminotransferase: IB211_01815c; aspartate aminotransferase: IB211_02514.
* 2-Oxoglutarate => Succinyl-CoA. 2-Oxoglutarate + CoA + NAD+ <=> Succinyl-CoA + CO2 + NADH + H+ (R08549, EC 1.2.1.105). Catalysed by dihydrolipoyl dehydrogenase: IB211_01148.
* 2-Oxoadipate => Glutaryl-CoA. 2-Oxoadipate + CoA + NAD+ <=> Glutaryl-CoA + CO2 + NADH + H+ (R01933, EC 1.2.1.-). Catalysed by dihydrolipoyl dehydrogenase: IB211_01148.
* 3-Methyl-2-oxobutanoic acid => 2-Methylpropanoyl-CoA. 3-Methyl-2-oxobutanoic acid + CoA + NAD+ <=> 2-Methylpropanoyl-CoA + CO2 + NADH + H+ (R01210, EC 1.2.1.25). Catalysed by dihydrolipoyl dehydrogenase: IB211_01148.
* 2-Oxobutanoate => Propanoyl-CoA. 2 Oxidized ferredoxin + 2-Oxobutanoate + CoA <=> 2 Reduced ferredoxin + Propanoyl-CoA + CO2 + 2 H+ (R01199, EC 1.2.7.1). Catalysed by pyruvate ferredoxin oxidoreductase alpha subunit: IB211_00316c; pyruvate ferredoxin oxidoreductase beta subunit: IB211_00315c; pyruvate ferredoxin oxidoreductase delta subunit: IB211_00317c; pyruvate ferredoxin oxidoreductase gamma subunit: IB211_00318c.
* 2-Oxobutanoate <=> (S)-2-Aminobutanoate. (S)-2-Aminobutanoate + 2-Oxoglutarate <=> 2-Oxobutanoate + L-Glutamate (R10991, EC 2.6.1.42). Catalysed by branched-chain amino acid aminotransferase: IB211_03209c.
* (S)-3-Methyl-2-oxopentanoic acid => (S)-2-Methylbutanoyl-CoA. (S)-3-Methyl-2-oxopentanoic acid + CoA + NAD+ <=> (S)-2-Methylbutanoyl-CoA + CO2 + NADH + H+ (R03171, EC 1.2.1.25). Catalysed by dihydrolipoyl dehydrogenase: IB211_01148.
* Oxaloacetate <=> L-Aspartate. L-Aspartate + 2-Oxoglutarate <=> Oxaloacetate + L-Glutamate (R00355, EC 2.6.1.1). Catalysed by aspartate aminotransferase: IB211_01815c; aspartate aminotransferase: IB211_02514.
* alpha-Isopropylmalate => (2R,3S)-3-Isopropylmalate. (2R,3S)-3-Isopropylmalate <=> alpha-Isopropylmalate (R10170, EC 4.2.1.33). Catalysed by 3-isopropylmalate/(R)-2-methylmalate dehydratase large subunit: IB211_01639; 3-isopropylmalate/(R)-2-methylmalate dehydratase small subunit: IB211_01640.
* (2R,3S)-3-Isopropylmalate => 4-Methyl-2-oxopentanoate. (2R,3S)-3-Isopropylmalate + NAD+ <=> 4-Methyl-2-oxopentanoate + CO2 + NADH + H+ (R10052, EC 1.1.1.85). Catalysed by 3-isopropylmalate dehydrogenase: IB211_01641.
* 4-Methyl-2-oxopentanoate <=> L-Leucine. L-Leucine + 2-Oxoglutarate <=> 4-Methyl-2-oxopentanoate + L-Glutamate (R01090, EC 2.6.1.42). Catalysed by branched-chain amino acid aminotransferase: IB211_03209c.
* 4-Methyl-2-oxopentanoate => 3-Methylbutanoyl-CoA. 4-Methyl-2-oxopentanoate + CoA + NAD+ <=> 3-Methylbutanoyl-CoA + CO2 + NADH + H+ (R01651, EC 1.2.1.25). Catalysed by dihydrolipoyl dehydrogenase: IB211_01148.
* 2-(2'-Methylthio)ethylmalic acid <=> 3-(2'-Methylthio)ethylmalic acid (R08620, EC 4.2.1.170). Catalysed by 3-isopropylmalate/(R)-2-methylmalate dehydratase large subunit: IB211_01639.
* Links 2-Oxo-5-methylthiopentanoic acid and Homomethionine. 2-Oxo-5-methylthiopentanoic acid + L-Amino acid <=> Homomethionine + 2-Oxo acid (R08622, EC 2.6.1.-). Catalysed by branched-chain amino acid aminotransferase: IB211_03209c.
* 2-(3'-Methylthio)propylmalic acid <=> 3-(3'-Methylthio)propylmalic acid (R08624, EC 4.2.1.170). Catalysed by 3-isopropylmalate/(R)-2-methylmalate dehydratase large subunit: IB211_01639.
* Links 2-Oxo-6-methylthiohexanoic acid and Dihomomethionine. 2-Oxo-6-methylthiohexanoic acid + L-Amino acid <=> Dihomomethionine + 2-Oxo acid (R08626, EC 2.6.1.-). Catalysed by branched-chain amino acid aminotransferase: IB211_03209c.
* 2-(4'-Methylthio)butylmalic acid <=> 3-(4'-Methylthio)butylmalic acid (R08628, EC 4.2.1.170). Catalysed by 3-isopropylmalate/(R)-2-methylmalate dehydratase large subunit: IB211_01639.
* 2-(5'-Methylthio)pentylmalic acid <=> 3-(5'-Methylthio)pentylmalic acid (R08634, EC 4.2.1.170). Catalysed by 3-isopropylmalate/(R)-2-methylmalate dehydratase large subunit: IB211_01639.
* 2-(6'-Methylthio)hexylmalic acid <=> 3-(6'-Methylthio)hexylmalic acid (R08641, EC 4.2.1.170). Catalysed by 3-isopropylmalate/(R)-2-methylmalate dehydratase large subunit: IB211_01639.
* 2-(7'-Methylthio)heptylmalic acid <=> 3-(7'-Methylthio)heptylmalic acid (R08645, EC 4.2.1.170). Catalysed by 3-isopropylmalate/(R)-2-methylmalate dehydratase large subunit: IB211_01639.

[Modules complete in this genome]
* Valine/isoleucine biosynthesis, pyruvate => valine / 2-oxobutanoate => isoleucine (M00019)
* Ornithine biosynthesis, glutamate => ornithine (M00028)
* Citrate cycle, first carbon oxidation, oxaloacetate => 2-oxoglutarate (M00010)
* Leucine biosynthesis, 2-oxoisovalerate => 2-oxoisocaproate (M00432)
* Pyruvate oxidation, pyruvate => acetyl-CoA (M00307)

[Related pathways]
* Citrate cycle (TCA cycle); Arginine biosynthesis; Alanine, aspartate and glutamate metabolism; Glycine, serine and threonine metabolism; Cysteine and methionine metabolism; Valine, leucine and isoleucine biosynthesis; Lysine biosynthesis; Lysine degradation; Pyruvate metabolism; Propanoate metabolism; Methane metabolism
